Acidovorax_sp__Leaf84_SEED_model (roschlec/phdproject): Streptomycin biosynthesis
Organism: Acidovorax sp. Leaf84
6 reactions and 8 genes.
The model file names no subsystems; reactions are grouped by the subsystem or pathway that their identifiers have in BiGG, VMH, KEGG or MetaCyc, so a group may be only a fragment of its pathway.

- Glucose-1-phosphate + TTP <-> PPi + dTDPglucose in the cytosol_0. dTTP:alpha-D-glucose-1-phosphate thymidylyltransferase (EC 2.7.7.24), encoded by fig|1736240.5.peg.1135 or fig|1736240.5.peg.744.
- dTDPglucose -> H2O + dTDP-4-oxo-6-deoxy-D-glucose in the cytosol_0. dTDPglucose 4,6-hydro-lyase (EC 4.2.1.46), encoded by fig|1736240.5.peg.1137.
- dTDP-4-oxo-6-deoxy-D-glucose <-> dTDP-4-oxo-L-rhamnose in the cytosol_0. dTDP-4-dehydro-6-deoxy-D-glucose 3,5-epimerase (EC 5.1.3.13), encoded by fig|1736240.5.peg.1134 or fig|1736240.5.peg.3890.
- NADP + dTDP-rhamnose <-> NADPH + H+ + dTDP-4-oxo-L-rhamnose in the cytosol_0. dTDP-6-deoxy-L-mannose:NADP+ 4-oxidoreductase (EC 1.1.1.133), encoded by fig|1736240.5.peg.1136 or fig|1736240.5.peg.1136.
- H2O + Inositol 3-phosphate -> Phosphate + L-Inositol in the cytosol_0. 1D myo Inositol 3 phosphate phosphohydrolase (EC 3.1.3.25), encoded by fig|1736240.5.peg.2808.
- ATP + D-Glucose <-> ADP + H+ + D-glucose-6-phosphate in the cytosol_0. ATP:D-glucose 6-phosphotransferase (EC 2.7.1.1, 2.7.1.2), encoded by fig|1736240.5.peg.2149.